# Fatty acid metabolism - Phyllostomus hastatus (greater spear-nosed bat) (part 2 of 2)
KEGG pathway phas01212
Organism: Phyllostomus hastatus (greater spear-nosed bat) (Eukaryotes > Animals > Mammals > Chiroptera)
Genes are placed on KEGG's reference pathway by orthology. The organism may not use every step.

[beta-Oxidation (module M00087, complete in this genome)]
Step 24: 3-Oxohexanoyl-CoA <=> Butanoyl-CoA + Acetyl-CoA. Acetyl-CoA + Butanoyl-CoA <=> CoA + 3-Oxohexanoyl-CoA (R01177, EC 2.3.1.16, 2.3.1.9). Catalysed by acetyl-CoA C-acetyltransferase: ACAT1 (123819489), ACAT2 (123821371); acetyl-CoA acyltransferase 2: ACAA2; acetyl-CoA acyltransferase: HADHB; acetyl-CoA acyltransferase 1: ACAA1.
Step 25: Butanoyl-CoA <=> Crotonoyl-CoA. Butanoyl-CoA + FAD <=> FADH2 + Crotonoyl-CoA (R01175, EC 1.3.3.6, 1.3.8.1, 1.3.8.7). Catalysed by acyl-CoA oxidase: ACOX3, ACOX1; butyryl-CoA dehydrogenase: ACADS; acyl-CoA dehydrogenase: ACADM; short-chain 2-methylacyl-CoA dehydrogenase: ACADSB.
Step 26: Crotonoyl-CoA <=> (S)-3-Hydroxybutanoyl-CoA. (S)-3-Hydroxybutanoyl-CoA <=> Crotonoyl-CoA + H2O (R03026, EC 4.2.1.17). Catalysed by enoyl-CoA hydratase: ECHS1; enoyl-CoA hydratase / 3-hydroxyacyl-CoA dehydrogenase / 3,2-trans-enoyl-CoA isomerase: EHHADH; enoyl-CoA hydratase / long-chain 3-hydroxyacyl-CoA dehydrogenase: HADHA.
Step 27: (S)-3-Hydroxybutanoyl-CoA <=> Acetoacetyl-CoA. (S)-3-Hydroxybutanoyl-CoA + NAD+ <=> Acetoacetyl-CoA + NADH + H+ (R01975, EC 1.1.1.35). Catalysed by 3-hydroxyacyl-CoA dehydrogenase: HADH; enoyl-CoA hydratase / 3-hydroxyacyl-CoA dehydrogenase / 3,2-trans-enoyl-CoA isomerase: EHHADH.
Step 28: Acetoacetyl-CoA <=> Acetyl-CoA. 2 Acetyl-CoA <=> CoA + Acetoacetyl-CoA (R00238, EC 2.3.1.16, 2.3.1.9). Catalysed by acetyl-CoA C-acetyltransferase: ACAT1, ACAT2; acetyl-CoA acyltransferase 2: ACAA2; acetyl-CoA acyltransferase: HADHB; acetyl-CoA acyltransferase 1: ACAA1.

[Fatty acid elongation in mitochondria (module M00085, complete in this genome)]
Step 1: Acyl-CoA + Acetyl-CoA => 3-Oxoacyl-CoA. Acyl-CoA + Acetyl-CoA <=> CoA + 3-Oxoacyl-CoA (R00391, EC 2.3.1.16). Catalysed by acetyl-CoA acyltransferase 2: ACAA2; acetyl-CoA acyltransferase: HADHB.
Step 2: 3-Oxoacyl-CoA => (3S)-3-Hydroxyacyl-CoA. (3S)-3-Hydroxyacyl-CoA + NAD+ <=> 3-Oxoacyl-CoA + NADH + H+ (R01778, EC 1.1.1.211, 1.1.1.35). Catalysed by 3-hydroxyacyl-CoA dehydrogenase: HADH; enoyl-CoA hydratase / long-chain 3-hydroxyacyl-CoA dehydrogenase: HADHA.
Step 3: (3S)-3-Hydroxyacyl-CoA => trans-2,3-Dehydroacyl-CoA. (3S)-3-Hydroxyacyl-CoA <=> trans-2,3-Dehydroacyl-CoA + H2O (R02685, EC 4.2.1.17). Catalysed by enoyl-CoA hydratase: ECHS1; enoyl-CoA hydratase / long-chain 3-hydroxyacyl-CoA dehydrogenase: HADHA.
Step 4: trans-2,3-Dehydroacyl-CoA => Acyl-CoA. Acyl-CoA + NADP+ <=> trans-2,3-Dehydroacyl-CoA + NADPH + H+ (R07162, EC 1.3.1.38). Catalysed by mitochondrial enoyl-[acyl-carrier protein] reductase / trans-2-enoyl-CoA reductase: MECR.
Step 5: From the substrate of step 1: Butanoyl-CoA + Acetyl-CoA <=> 3-Oxohexanoyl-CoA. Reaction R01177 (ACAT1, ACAT2, ACAA2, HADHB, ACAA1), as in step 24 of module M00087.
Step 6: 3-Oxohexanoyl-CoA <=> (S)-Hydroxyhexanoyl-CoA. Reaction R04748 (HADH, EHHADH, HADHA), as in step 23 of module M00087.
Step 7: (S)-Hydroxyhexanoyl-CoA <=> trans-Hex-2-enoyl-CoA. Reaction R04749 (ECHS1, EHHADH, HADHA), as in step 22 of module M00087.
Step 8: trans-Hex-2-enoyl-CoA => Hexanoyl-CoA. trans-Hex-2-enoyl-CoA + NADPH + H+ <=> Hexanoyl-CoA + NADP+ (R06985, EC 1.3.1.38). Catalysed by mitochondrial enoyl-[acyl-carrier protein] reductase / trans-2-enoyl-CoA reductase: MECR.
Step 9: Hexanoyl-CoA + Acetyl-CoA <=> 3-Oxooctanoyl-CoA. Reaction R04747 (ACAA2, HADHB, ACAA1), as in step 20 of module M00087.
Step 10: 3-Oxooctanoyl-CoA <=> (S)-3-Hydroxyoctanoyl-CoA. Reaction R04745 (HADH, EHHADH, HADHA), as in step 19 of module M00087.
Step 11: (S)-3-Hydroxyoctanoyl-CoA <=> trans-Oct-2-enoyl-CoA. Reaction R04746 (ECHS1, EHHADH, HADHA), as in step 18 of module M00087.
Step 12: trans-Oct-2-enoyl-CoA => Octanoyl-CoA. Octanoyl-CoA + NADP+ <=> trans-Oct-2-enoyl-CoA + NADPH + H+ (R03776, EC 1.3.1.38). Catalysed by mitochondrial enoyl-[acyl-carrier protein] reductase / trans-2-enoyl-CoA reductase: MECR.
Step 13: Octanoyl-CoA + Acetyl-CoA <=> 3-Oxodecanoyl-CoA. Reaction R03778 (ACAA2, HADHB, ACAA1), as in step 16 of module M00087.
Step 14: 3-Oxodecanoyl-CoA <=> (S)-Hydroxydecanoyl-CoA. Reaction R04743 (HADH, EHHADH, HADHA), as in step 15 of module M00087.
Step 15: (S)-Hydroxydecanoyl-CoA <=> trans-Dec-2-enoyl-CoA. Reaction R04744 (ECHS1, EHHADH, HADHA), as in step 14 of module M00087.
Step 16: trans-Dec-2-enoyl-CoA => Decanoyl-CoA. Decanoyl-CoA + NADP+ <=> trans-Dec-2-enoyl-CoA + NADPH + H+ (R04753, EC 1.3.1.38). Catalysed by mitochondrial enoyl-[acyl-carrier protein] reductase / trans-2-enoyl-CoA reductase: MECR.
Step 17: Decanoyl-CoA + Acetyl-CoA <=> 3-Oxododecanoyl-CoA. Reaction R04742 (ACAA2, HADHB, ACAA1), as in step 12 of module M00087.
Step 18: 3-Oxododecanoyl-CoA <=> (S)-3-Hydroxydodecanoyl-CoA. Reaction R04741 (HADH, EHHADH, HADHA), as in step 11 of module M00087.
Step 19: (S)-3-Hydroxydodecanoyl-CoA <=> 2-trans-Dodecenoyl-CoA. Reaction R04170 (ECHS1, EHHADH, HADHA), as in step 10 of module M00087.
Step 20: 2-trans-Dodecenoyl-CoA => Lauroyl-CoA. Lauroyl-CoA + NADP+ <=> 2-trans-Dodecenoyl-CoA + NADPH + H+ (R03856, EC 1.3.1.38). Catalysed by mitochondrial enoyl-[acyl-carrier protein] reductase / trans-2-enoyl-CoA reductase: MECR.
Step 21: Lauroyl-CoA + Acetyl-CoA <=> 3-Oxotetradecanoyl-CoA. Reaction R03858 (ACAA2, HADHB, ACAA1), as in step 8 of module M00087.
Step 22: 3-Oxotetradecanoyl-CoA <=> (S)-3-Hydroxytetradecanoyl-CoA. Reaction R04739 (HADH, EHHADH, HADHA), as in step 7 of module M00087.
Step 23: (S)-3-Hydroxytetradecanoyl-CoA <=> trans-Tetradec-2-enoyl-CoA. Reaction R04740 (ECHS1, EHHADH, HADHA), as in step 6 of module M00087.
Step 24: trans-Tetradec-2-enoyl-CoA => Tetradecanoyl-CoA. Tetradecanoyl-CoA + NADP+ <=> trans-Tetradec-2-enoyl-CoA + NADPH + H+ (R03989, EC 1.3.1.38). Catalysed by mitochondrial enoyl-[acyl-carrier protein] reductase / trans-2-enoyl-CoA reductase: MECR.
Step 25: Tetradecanoyl-CoA + Acetyl-CoA <=> 3-Oxopalmitoyl-CoA. Reaction R03991 (ACAA2, HADHB, ACAA1), as in step 4 of module M00087.
Step 26: 3-Oxopalmitoyl-CoA <=> (S)-3-Hydroxyhexadecanoyl-CoA. Reaction R04737 (HADH, EHHADH, HADHA), as in step 3 of module M00087.
Step 27: (S)-3-Hydroxyhexadecanoyl-CoA <=> trans-Hexadec-2-enoyl-CoA. Reaction R04738 (ECHS1, EHHADH, HADHA), as in step 2 of module M00087.
Step 28: trans-Hexadec-2-enoyl-CoA => Palmitoyl-CoA. Palmitoyl-CoA + NADP+ <=> trans-Hexadec-2-enoyl-CoA + NADPH + H+ (R01278, EC 1.3.1.38). Catalysed by mitochondrial enoyl-[acyl-carrier protein] reductase / trans-2-enoyl-CoA reductase: MECR.

[beta-Oxidation, peroxisome, VLCFA (module M00861, complete in this genome)]
Step 1: (6Z,9Z,12Z,15Z,18Z,21Z)-Tetracosahexaenoyl-CoA => (2E,6Z,9Z,12Z,15Z,18Z,21Z)-Tetracosaheptaenoyl-CoA. (6Z,9Z,12Z,15Z,18Z,21Z)-Tetracosahexaenoyl-CoA + Oxygen <=> (2E,6Z,9Z,12Z,15Z,18Z,21Z)-Tetracosaheptaenoyl-CoA + Hydrogen peroxide (R07934, EC 1.3.3.6). Catalysed by acyl-CoA oxidase: ACOX3, ACOX1.
Step 2: (2E,6Z,9Z,12Z,15Z,18Z,21Z)-Tetracosaheptaenoyl-CoA => (3R,6Z,9Z,12Z,15Z,18Z,21Z)-3-Hydroxytetracosahexaenoyl-CoA. (3R,6Z,9Z,12Z,15Z,18Z,21Z)-3-Hydroxytetracosahexaenoyl-CoA <=> (2E,6Z,9Z,12Z,15Z,18Z,21Z)-Tetracosaheptaenoyl-CoA + H2O (R07935, EC 4.2.1.119). Catalysed by (3R)-3-hydroxyacyl-CoA dehydrogenase / 3a,7a,12a-trihydroxy-5b-cholest-24-enoyl-CoA hydratase / enoyl-CoA hydratase 2: HSD17B4 (123818113).
Step 3: (3R,6Z,9Z,12Z,15Z,18Z,21Z)-3-Hydroxytetracosahexaenoyl-CoA => (6Z,9Z,12Z,15Z,18Z,21Z)-3-Oxotetracosahexaenoyl-CoA. (3R,6Z,9Z,12Z,15Z,18Z,21Z)-3-Hydroxytetracosahexaenoyl-CoA + NAD+ <=> (6Z,9Z,12Z,15Z,18Z,21Z)-3-Oxotetracosahexaenoyl-CoA + NADH + H+ (R07936, EC 1.1.1.-). Catalysed by (3R)-3-hydroxyacyl-CoA dehydrogenase / 3a,7a,12a-trihydroxy-5b-cholest-24-enoyl-CoA hydratase / enoyl-CoA hydratase 2: HSD17B4.
Step 4: (6Z,9Z,12Z,15Z,18Z,21Z)-3-Oxotetracosahexaenoyl-CoA => (4Z,7Z,10Z,13Z,16Z,19Z)-Docosahexaenoyl-CoA. (4Z,7Z,10Z,13Z,16Z,19Z)-Docosahexaenoyl-CoA + Acetyl-CoA <=> CoA + (6Z,9Z,12Z,15Z,18Z,21Z)-3-Oxotetracosahexaenoyl-CoA (R07937, EC 2.3.1.16, 2.3.1.176). Catalysed by acetyl-CoA acyltransferase 1: ACAA1; sterol carrier protein 2: SCP2 (123830395).
Step 5: New starting compound: (6Z,9Z,12Z,15Z,18Z)-Tetracosapentaenoyl-CoA => (2E,6Z,9Z,12Z,15Z,18Z)-Tetracosahexaenoyl-CoA. (6Z,9Z,12Z,15Z,18Z)-Tetracosapentaenoyl-CoA + Oxygen <=> (2E,6Z,9Z,12Z,15Z,18Z)-Tetracosahexaenoyl-CoA + Hydrogen peroxide (R07950, EC 1.3.3.6). Catalysed by acyl-CoA oxidase: ACOX3, ACOX1.
Step 6: (2E,6Z,9Z,12Z,15Z,18Z)-Tetracosahexaenoyl-CoA => (3R,6Z,9Z,12Z,15Z,18Z)-3-Hydroxytetracosapentaenoyl-CoA. (3R,6Z,9Z,12Z,15Z,18Z)-3-Hydroxytetracosapentaenoyl-CoA <=> (2E,6Z,9Z,12Z,15Z,18Z)-Tetracosahexaenoyl-CoA + H2O (R07951, EC 4.2.1.119). Catalysed by (3R)-3-hydroxyacyl-CoA dehydrogenase / 3a,7a,12a-trihydroxy-5b-cholest-24-enoyl-CoA hydratase / enoyl-CoA hydratase 2: HSD17B4.
Step 7: (3R,6Z,9Z,12Z,15Z,18Z)-3-Hydroxytetracosapentaenoyl-CoA => (6Z,9Z,12Z,15Z,18Z)-3-Oxotetracosapentaenoyl-CoA. (3R,6Z,9Z,12Z,15Z,18Z)-3-Hydroxytetracosapentaenoyl-CoA + NAD+ <=> (6Z,9Z,12Z,15Z,18Z)-3-Oxotetracosapentaenoyl-CoA + NADH + H+ (R07952, EC 1.1.1.-). Catalysed by (3R)-3-hydroxyacyl-CoA dehydrogenase / 3a,7a,12a-trihydroxy-5b-cholest-24-enoyl-CoA hydratase / enoyl-CoA hydratase 2: HSD17B4.
Step 8: (6Z,9Z,12Z,15Z,18Z)-3-Oxotetracosapentaenoyl-CoA => (4Z,7Z,10Z,13Z,16Z)-Docosapentaenoyl-CoA. (4Z,7Z,10Z,13Z,16Z)-Docosapentaenoyl-CoA + Acetyl-CoA <=> CoA + (6Z,9Z,12Z,15Z,18Z)-3-Oxotetracosapentaenoyl-CoA (R07953, EC 2.3.1.16, 2.3.1.176). Catalysed by acetyl-CoA acyltransferase 1: ACAA1; sterol carrier protein 2: SCP2.

[Fatty acid biosynthesis, initiation (module M00082, complete in this genome)]
Step 1: Acetyl-CoA => Malonyl-CoA. ATP + Acetyl-CoA + HCO3- <=> ADP + Orthophosphate + Malonyl-CoA (R00742, EC 6.4.1.2). Catalysed by acetyl-CoA carboxylase / biotin carboxylase 1: ACACA (123816701).
Step 2: Malonyl-CoA => Malonyl-[acyl-carrier protein]. Malonyl-CoA + Acyl-carrier protein <=> CoA + Malonyl-[acyl-carrier protein] (R01626, EC 2.3.1.39, 2.3.1.85). Catalysed by [acyl-carrier-protein] S-malonyltransferase: MCAT (123816262); fatty acid synthase, animal type: FASN.
Step 3: From the substrate of step 1: Acetyl-CoA => Acetyl-[acyl-carrier protein]. Acetyl-CoA + Acyl-carrier protein <=> CoA + Acetyl-[acyl-carrier protein] (R01624, EC 2.3.1.85). Catalysed by fatty acid synthase, animal type: FASN.
Step 4: Acetyl-[acyl-carrier protein] + Malonyl-[acyl-carrier protein] => Acetoacetyl-[acp]. Reaction R04355 (FASN, OXSM), as in step 1 of module M00083.

[Further reactions]
Hexadecanoic acid => Palmitoyl-CoA. ATP + Hexadecanoic acid + CoA <=> AMP + Palmitoyl-CoA + Diphosphate (R01280, EC 6.2.1.3). Catalysed by long-chain-fatty-acid---CoA ligase: ACSL4 (123805106), ACSL1 (123807798), ACSL6 (123808611), ACSL5 (123828759), ACSL3 (123828819); long-chain-fatty-acid---CoA ligase: ACSBG1 (123809786), ACSBG2 (123813902).
Hexadecanoyl-[acp] => Hexadecanoic acid. Hexadecanoyl-[acp] + H2O <=> Acyl-carrier protein + Hexadecanoic acid (R01706, EC 2.3.1.85). Catalysed by fatty acid synthase, animal type: FASN.
Hexadecanoyl-[acp] => 3-Oxostearoyl-[acp]. Hexadecanoyl-[acp] + Malonyl-[acyl-carrier protein] <=> 3-Oxostearoyl-[acp] + Acyl-carrier protein + CO2 (R07762, EC 2.3.1.179, 2.3.1.199). Catalysed by 3-oxoacyl-[acyl-carrier-protein] synthase II: OXSM; elongation of very long chain fatty acids protein 6: ELOVL6 (123806833).
Palmitoyl-CoA => Hexadecanoic acid. Palmitoyl-CoA + H2O <=> CoA + Hexadecanoic acid (R01274, EC 3.1.2.22). Catalysed by palmitoyl-protein thioesterase: PPT2 (123810343), PPT1 (123831750).
Palmitoyl-CoA => 3-Oxostearoyl-CoA. Malonyl-CoA + Palmitoyl-CoA <=> 3-Oxostearoyl-CoA + CoA + CO2 (R07758, EC 2.3.1.199). Catalysed by elongation of very long chain fatty acids protein 6: ELOVL6.
3-Oxostearoyl-CoA => 3-Hydroxyoctadecanoyl-CoA. 3-Oxostearoyl-CoA + NADPH + H+ <=> 3-Hydroxyoctadecanoyl-CoA + NADP+ (R07759, EC 1.1.1.330). Catalysed by 17beta-estradiol 17-dehydrogenase / very-long-chain 3-oxoacyl-CoA reductase: HSD17B12 (123810137), 123822914.
3-Hydroxyoctadecanoyl-CoA => (2E)-Octadecenoyl-CoA. 3-Hydroxyoctadecanoyl-CoA <=> (2E)-Octadecenoyl-CoA + H2O (R07760, EC 4.2.1.134). Catalysed by very-long-chain (3R)-3-hydroxyacyl-CoA dehydratase: HACD3 (123808370), HACD4 (123819714), HACD2 (123827166), HACD1 (123831181).
(2E)-Octadecenoyl-CoA => Stearoyl-CoA. (2E)-Octadecenoyl-CoA + NADPH + H+ <=> Stearoyl-CoA + NADP+ (R07761, EC 1.3.1.93). Catalysed by very-long-chain enoyl-CoA reductase: TECR (123828267).
Links Stearoyl-CoA and Oleoyl-CoA. Stearoyl-CoA + 2 Ferrocytochrome b5 + Oxygen + 2 H+ <=> Oleoyl-CoA + 2 Ferricytochrome b5 + 2 H2O (R02222, EC 1.14.19.1). Catalysed by stearoyl-CoA desaturase (Delta-9 desaturase): SCD5 (123806679), SCD (123828753).
Linoleoyl-CoA => gamma-Linolenoyl-CoA. Linoleoyl-CoA + 2 Ferrocytochrome b5 + Oxygen + 2 H+ <=> gamma-Linolenoyl-CoA + 2 Ferricytochrome b5 + 2 H2O (R03814, EC 1.14.19.3). Catalysed by acyl-CoA 6-desaturase (Delta-6 desaturase): FADS2 (123829520).
(9Z,12Z,15Z)-Octadecatrienoyl-CoA => (6Z,9Z,12Z,15Z)-Octadecatetraenoyl-CoA. (9Z,12Z,15Z)-Octadecatrienoyl-CoA + 2 Ferrocytochrome b5 + Oxygen + 2 H+ <=> (6Z,9Z,12Z,15Z)-Octadecatetraenoyl-CoA + 2 Ferricytochrome b5 + 2 H2O (R07933, EC 1.14.19.3). Catalysed by acyl-CoA 6-desaturase (Delta-6 desaturase): FADS2.
Oleoyl-CoA => (6Z,9Z)-Octadecadienoyl-CoA. Oleoyl-CoA + 2 Ferrocytochrome b5 + Oxygen + 2 H+ <=> (6Z,9Z)-Octadecadienoyl-CoA + 2 Ferricytochrome b5 + 2 H2O (R12167, EC 1.14.19.3). Catalysed by acyl-CoA 6-desaturase (Delta-6 desaturase): FADS2.
L-Palmitoylcarnitine => Palmitoyl-CoA. Palmitoyl-CoA + L-Carnitine <=> CoA + L-Palmitoylcarnitine (R01923, EC 2.3.1.21). Catalysed by carnitine O-palmitoyltransferase 1, liver isoform: CPT1A (123829306); carnitine O-palmitoyltransferase 2: CPT2 (123830877); carnitine O-palmitoyltransferase 1, muscle isoform: CPT1B (123816102); carnitine O-palmitoyltransferase 1, brain isoform: CPT1C (123830308).
(9Z,12Z,15Z,18Z,21Z)-Tetracosapentaenoyl-CoA => (6Z,9Z,12Z,15Z,18Z,21Z)-Tetracosahexaenoyl-CoA. (9Z,12Z,15Z,18Z,21Z)-Tetracosapentaenoyl-CoA + 2 Ferrocytochrome b5 + Oxygen + 2 H+ <=> (6Z,9Z,12Z,15Z,18Z,21Z)-Tetracosahexaenoyl-CoA + 2 Ferricytochrome b5 + 2 H2O (R11110, EC 1.14.19.3). Catalysed by acyl-CoA 6-desaturase (Delta-6 desaturase): FADS2.
(9Z,12Z,15Z,18Z)-Tetracosatetraenoyl-CoA => (6Z,9Z,12Z,15Z,18Z)-Tetracosapentaenoyl-CoA. (9Z,12Z,15Z,18Z)-Tetracosatetraenoyl-CoA + 2 Ferrocytochrome b5 + Oxygen + 2 H+ <=> (6Z,9Z,12Z,15Z,18Z)-Tetracosapentaenoyl-CoA + 2 Ferricytochrome b5 + 2 H2O (R11111, EC 1.14.19.3). Catalysed by acyl-CoA 6-desaturase (Delta-6 desaturase): FADS2.
Icosenoyl-CoA => (8Z,11Z)-Icosadienoyl-CoA. Icosenoyl-CoA + 2 Ferrocytochrome b5 + Oxygen + 2 H+ <=> (8Z,11Z)-Icosadienoyl-CoA + 2 Ferricytochrome b5 + 2 H2O (R12168, EC 1.14.19.3). Catalysed by acyl-CoA 6-desaturase (Delta-6 desaturase): FADS2.
(8Z,11Z)-Icosadienoyl-CoA => (5Z,8Z,11Z)-Icosatrienoyl-CoA. (8Z,11Z)-Icosadienoyl-CoA + 2 Ferrocytochrome b5 + Oxygen + 2 H+ <=> (5Z,8Z,11Z)-Icosatrienoyl-CoA + 2 Ferricytochrome b5 + 2 H2O (R12169, EC 1.14.19.44). Catalysed by acyl-CoA (8-3)-desaturase (Delta-5 desaturase): FADS1 (123829519).
(11Z,14Z,17Z)-Icosatrienoyl-CoA => (8Z,11Z,14Z,17Z)-Icosatetraenoyl-CoA. (11Z,14Z,17Z)-Icosatrienoyl-CoA + 2 Ferrocytochrome b5 + Oxygen + 2 H+ <=> (8Z,11Z,14Z,17Z)-Icosatetraenoyl-CoA + 2 Ferricytochrome b5 + 2 H2O (R12170, EC 1.14.19.3). Catalysed by acyl-CoA 6-desaturase (Delta-6 desaturase): FADS2.
(8Z,11Z,14Z,17Z)-Icosatetraenoyl-CoA => (5Z,8Z,11Z,14Z,17Z)-Icosapentaenoyl-CoA. (8Z,11Z,14Z,17Z)-Icosatetraenoyl-CoA + 2 Ferrocytochrome b5 + Oxygen + 2 H+ <=> (5Z,8Z,11Z,14Z,17Z)-Icosapentaenoyl-CoA + 2 Ferricytochrome b5 + 2 H2O (R11060, EC 1.14.19.44). Catalysed by acyl-CoA (8-3)-desaturase (Delta-5 desaturase): FADS1.
(11Z,14Z)-Icosadienoyl-CoA => 8,11,14-Eicosatrienoyl-CoA. (11Z,14Z)-Icosadienoyl-CoA + 2 Ferrocytochrome b5 + Oxygen + 2 H+ <=> 8,11,14-Eicosatrienoyl-CoA + 2 Ferricytochrome b5 + 2 H2O (R12171, EC 1.14.19.3). Catalysed by acyl-CoA 6-desaturase (Delta-6 desaturase): FADS2.
8,11,14-Eicosatrienoyl-CoA => Arachidonyl-CoA. 8,11,14-Eicosatrienoyl-CoA + 2 Ferrocytochrome b5 + Oxygen + 2 H+ <=> Arachidonyl-CoA + 2 Ferricytochrome b5 + 2 H2O (R11059, EC 1.14.19.44). Catalysed by acyl-CoA (8-3)-desaturase (Delta-5 desaturase): FADS1.
Malonate => Malonyl-CoA. ATP + Malonate + CoA <=> AMP + Diphosphate + Malonyl-CoA (R12300, EC 6.2.1.76, 6.2.1.-). Catalysed by malonyl-CoA/methylmalonyl-CoA synthetase: ACSF3 (123806189).

[Other genes on the map]
ELOVL2 (123824070): elongation of very long chain fatty acids protein 2 [K10205; EC 2.3.1.199]
ELOVL5 (123821743): elongation of very long chain fatty acids protein 5 isoform X1 [K10244; EC 2.3.1.199]
ELOVL1 (123831880): elongation of very long chain fatty acids protein 1 [K10247; EC 2.3.1.199]
ELOVL3 (123829038): elongation of very long chain fatty acids protein 3 [K10248; EC 2.3.1.199]
ELOVL4 (123821311): elongation of very long chain fatty acids protein 4 [K10249; EC 2.3.1.199]
ELOVL7 (123824716): elongation of very long chain fatty acids protein 7 isoform X1 [K10250; EC 2.3.1.199]
HSD17B8 (123815837): (3R)-3-hydroxyacyl-CoA dehydrogenase [K13370; EC 1.1.1.62, 1.1.1.239]

[Modules complete in this genome]
beta-Oxidation, acyl-CoA synthesis (M00086)
Fatty acid elongation in endoplasmic reticulum (M00415)
Fatty acid biosynthesis, initiation (M00082)
Fatty acid biosynthesis, elongation (M00083)
Fatty acid elongation in mitochondria (M00085)
beta-Oxidation (M00087)
beta-Oxidation, peroxisome, VLCFA (M00861)
Fatty acid biosynthesis in mitochondria, animals (M00873)
